Cardiolipin Biosynthesis CL(i-14:0/15:0/i-15:0/i-19:0) (PW317964)

Organism: Mus musculus
Category: Metabolic
Propagated by homology from PW234914

Description
Cardiolipin (CL) is an important component of the inner mitochondrial membrane where it constitutes about 20% of the total lipid composition. It is essential for the optimal function of numerous enzymes that are involved in mitochondrial energy metabolism (Wikipedia). Cardiolipin biosynthesis occurs mainly in the mitochondria, but there also exists an alternative synthesis route for CDP-diacylglycerol that takes place in the endoplasmic reticulum. This second route may supplement this pathway. All membrane-localized enzymes are coloured dark green in the image. First, dihydroxyacetone phosphate (or glycerone phosphate) from glycolysis is used by the cytosolic enzyme glycerol-3-phosphate dehydrogenase [NAD(+)] to synthesize sn-glycerol 3-phosphate. Second, the mitochondrial outer membrane enzyme glycerol-3-phosphate acyltransferase esterifies an acyl-group to the sn-1 position of sn-glycerol 3-phosphate to form 1-acyl-sn-glycerol 3-phosphate (lysophosphatidic acid or LPA). Third, the enzyme 1-acyl-sn-glycerol-3-phosphate acyltransferase converts LPA into phosphatidic acid (PA or 1,2-diacyl-sn-glycerol 3-phosphate) by esterifying an acyl-group to the sn-2 position of the glycerol backbone. PA is then transferred to the inner mitochondrial membrane to continue cardiolipin synthesis. Fourth, magnesium-dependent phosphatidate cytidylyltransferase catalyzes the conversion of PA into CDP-diacylglycerol. Fifth, CDP-diacylglycerol--glycerol-3-phosphate 3-phosphatidyltransferase synthesizes phosphatidylglycerophosphate (PGP). Sixth, phosphatidylglycerophosphatase and protein-tyrosine phosphatase dephosphorylates PGP to form phosphatidylglycerol (PG). Last, cardiolipin synthase catalyzes the synthesis of cardiolipin by transferring a phosphatidyl group from a second CDP-diacylglycerol to PG. It requires a divalent metal cation cofactor.

Reactions among these elements
1. Dihydroxyacetone phosphate + NADH => Glycerol 3-phosphate + NAD; enzyme: Glycerol-3-phosphate dehydrogenase [NAD(+)], cytoplasmic (Gpd1)
2. Isotetradecanoyl-CoA + Glycerol 3-phosphate => Coenzyme A + LysoPA(i-14:0/0:0); enzyme: Glycerol-3-phosphate acyltransferase

Proteins
Glycerol-3-phosphate dehydrogenase [NAD(+)], cytoplasmic (Gpd1, P13707); 1-Acyl-sn-glycerol-3-phosphate acyltransferase epsilon (Agpat5, Q9D1E8); Phosphatidate cytidylyltransferase 2 (Cds2, Q99L43); CDP-diacylglycerol--glycerol-3-phosphate 3-phosphatidyltransferase, mitochondrial (Pgs1, Q8BHF7); Phosphatidylglycerophosphatase and protein-tyrosine phosphatase 1 (Ptpmt1, Q66GT5)

Metabolites
CDP-DG(i-15:0/i-19:0); Cytidine monophosphate; Cytidine triphosphate; Dihydroxyacetone phosphate; Glycerol 3-phosphate; Isotetradecanoyl-CoA; LysoPA(i-14:0/0:0); NAD; NADH; Pentadecanoyl-CoA; PG(16:0/16:0)